# Cardiolipin Biosynthesis CL(i-14:0/i-15:0/i-22:0/25:0) (PW599430)

Organism: Bos taurus
Category: Metabolic
Propagated by homology from PW450591

## Description
Cardiolipin (CL) is an important component of the inner mitochondrial membrane where it constitutes about 20% of the total lipid composition. It is essential for the optimal function of numerous enzymes that are involved in mitochondrial energy metabolism (Wikipedia). Cardiolipin biosynthesis occurs mainly in the mitochondria, but there also exists an alternative synthesis route for CDP-diacylglycerol that takes place in the endoplasmic reticulum. This second route may supplement this pathway. All membrane-localized enzymes are coloured dark green in the image. First, dihydroxyacetone phosphate (or glycerone phosphate) from glycolysis is used by the cytosolic enzyme glycerol-3-phosphate dehydrogenase [NAD(+)] to synthesize sn-glycerol 3-phosphate. Second, the mitochondrial outer membrane enzyme glycerol-3-phosphate acyltransferase esterifies an acyl-group to the sn-1 position of sn-glycerol 3-phosphate to form 1-acyl-sn-glycerol 3-phosphate (lysophosphatidic acid or LPA). Third, the enzyme 1-acyl-sn-glycerol-3-phosphate acyltransferase converts LPA into phosphatidic acid (PA or 1,2-diacyl-sn-glycerol 3-phosphate) by esterifying an acyl-group to the sn-2 position of the glycerol backbone. PA is then transferred to the inner mitochondrial membrane to continue cardiolipin synthesis. Fourth, magnesium-dependent phosphatidate cytidylyltransferase catalyzes the conversion of PA into CDP-diacylglycerol. Fifth, CDP-diacylglycerol--glycerol-3-phosphate 3-phosphatidyltransferase synthesizes phosphatidylglycerophosphate (PGP). Sixth, phosphatidylglycerophosphatase and protein-tyrosine phosphatase dephosphorylates PGP to form phosphatidylglycerol (PG). Last, cardiolipin synthase catalyzes the synthesis of cardiolipin by transferring a phosphatidyl group from a second CDP-diacylglycerol to PG. It requires a divalent metal cation cofactor.

## Reactions among these elements
1. Dihydroxyacetone phosphate + NADH => Glycerol 3-phosphate + NAD; catalysed by Glycerol-3-phosphate dehydrogenase [NAD(+)], cytoplasmic (GPD1)
2. Isotetradecanoyl-CoA + Glycerol 3-phosphate => Coenzyme A + LysoPA(i-14:0/0:0); catalysed by Glycerol-3-phosphate acyltransferase
3. LysoPA(i-14:0/0:0) + Isopentadecanoyl-CoA => PA(i-14:0/i-15:0) + Coenzyme A; catalysed by 1-Acyl-sn-glycerol-3-phosphate acyltransferase epsilon
4. Cytidine triphosphate + PA(i-14:0/i-15:0) => Pyrophosphate + CDP-DG(i-14:0/i-15:0); catalysed by Phosphatidate cytidylyltransferase 2
5. CDP-DG(i-14:0/i-15:0) + Glycerol 3-phosphate => PGP(i-14:0/i-15:0) + Cytidine monophosphate; catalysed by CDP-diacylglycerol--glycerol-3-phosphate 3-phosphatidyltransferase, mitochondrial

## Proteins
Glycerol-3-phosphate dehydrogenase [NAD(+)], cytoplasmic (GPD1, Q5EA88); Glycerol-3-phosphate dehydrogenase [NAD(+)], cytoplasmic (GPD1, Q2HJE6); Phosphatidate cytidylyltransferase 2 (CDS2, A0JNC1); CDP-diacylglycerol--glycerol-3-phosphate 3-phosphatidyltransferase, mitochondrial (PGS1, Q2KJ28); Glycerol-3-phosphate acyltransferase; 1-Acyl-sn-glycerol-3-phosphate acyltransferase epsilon; Phosphatidylglycerophosphatase and protein-tyrosine phosphatase 1; Cardiolipin synthase

## Genes in the diagram
GPAM, AGPAT4, PTPMT1, CRLS1

## Metabolites
CDP-DG(i-14:0/i-15:0); Coenzyme A; Cytidine monophosphate; Cytidine triphosphate; Dihydroxyacetone phosphate; Glycerol 3-phosphate; Hydrogen Ion; Isopentadecanoyl-CoA; Isotetradecanoyl-CoA; LysoPA(i-14:0/0:0); NAD; NADH; PA(i-14:0/i-15:0); PG(16:0/16:0); PGP(i-14:0/i-15:0); Phosphate; Pyrophosphate; Water